GCF_001561955.1-checkpoint (canc1993/cheshire-gapfilling): genome-scale metabolic model of an organism or community that the file does not name
File GCF_001561955.1-checkpoint.xml in the GitHub repository canc1993/cheshire-gapfilling.
Description: This model was built with CarveMe version 1.2.2

The model has 1642 reactions, 1131 metabolites and 759 genes. Metabolites by compartment: cytosol 817, periplasm 170, extracellular space 144.
The model file names no subsystems; reactions are grouped by the subsystem or pathway that their identifiers have in BiGG, VMH, KEGG or MetaCyc, so a group may be only a fragment of its pathway.

Subsystems (reactions, genes):
- Exchange and demand reactions: 143, 0
- Transport, Inner Membrane: 137, 102
- Glycerophospholipid metabolism: 130, 16
- Cofactor and Prosthetic Group Biosynthesis: 117, 92
- Nucleotide Salvage Pathway: 108, 68
- Transport: 100, 90
- Cell Envelope Biosynthesis: 89, 34
- Alternate Carbon Metabolism: 84, 67
- Membrane Lipid Metabolism: 44, 19
- Transport, Outer Membrane Porin: 39, 0
- Inorganic Ion Transport and Metabolism: 32, 35
- Arginine and proline metabolism: 28, 25
- Transport, extracellular: 27, 17
- Glycolysis / Gluconeogenesis: 24, 42
- Reactions with no subsystem: 24, 20
- Tyrosine, Tryptophan, and Phenylalanine Metabolism: 23, 36
- Purine and Pyrimidine Biosynthesis: 22, 23
- Methionine Metabolism: 22, 17
- Lipopolysaccharide Biosynthesis / Recycling: 22, 12
- Oxidative Phosphorylation: 20, 18
- Murein Recycling: 18, 6
- Amino acids and related molecules: 18, 13
- Fatty acid synthesis: 15, 9
- Pyruvate metabolism: 14, 20
- Valine, leucine, and isoleucine metabolism: 14, 15
- Threonine and Lysine Metabolism: 14, 19
- Transport, Outer Membrane: 13, 4
- Cysteine Metabolism: 12, 16
- Amino Acid Metabolism: 11, 8
- Histidine metabolism: 11, 10
- Fatty Acid Metabolism: 11, 1
- Nitrogen metabolism: 10, 11
- Pentose phosphate pathway: 10, 10
- Folate Metabolism: 10, 16
- Murein Biosynthesis: 10, 7
- Energy Metabolism: 9, 19
- Membrane Metabolism: 9, 0
- Glycine and Serine Metabolism: 9, 12
- Citric Acid Cycle: 8, 16
- Alanine and Aspartate Metabolism: 8, 15
- 4 hydroxyphenylacetate catabolism: 7, 3
- Aromatic Compound degradation: 6, 3
- Aromatic Compounds Degradation, Nicotinic acid pathway: 6, 1
- Nucleotide Metabolism: 6, 5
- Lysine metabolism: 6, 4
- Vitamins and Cofactor Biosynthesis: 6, 3
- Valine, leucine and isoleucine degradation: 6, 9
- Lipids: 5, 6
- Pyrimidine metabolism: 5, 6
- Glutamate metabolism: 5, 6
- Central Metabolism: 5, 4
- NAD Metabolism: 5, 4
- Lysine biosynthesis: 4, 3
- Methylglyoxal Metabolism: 4, 5
- Glycine, serine and threonine metabolism: 4, 9
- Butanoate metabolism: 4, 3
- Anaplerotic Reactions: 4, 4
- Sulfur metabolism: 3, 0
- Pyrimidine catabolism: 3, 2
- Polyprenyl Metabolism: 3, 2
- Fructose and mannose metabolism: 3, 3
- Glycine, serine, alanine, and threonine metabolism: 3, 3
- Tyrosine metabolism: 2, 1
- Fatty Acid Degradation: 2, 1
- Thiamine metabolism: 2, 2
- Coenzymes and prosthetic groups: 2, 2
- Tryptophan metabolism: 2, 4
- Purine metabolism: 2, 2
- ATP-driven transport: 2, 8
- Other Amino Acid Metabolism: 2, 3
- Riboflavin metabolism: 2, 2
- Terpenoid backbone biosynthesis: 2, 1
- Nitrite metabolism: 2, 3
- Starch and sucrose metabolism: 2, 1
- Carbohydrates and related molecules: 2, 0
- Oxidoreduction of electron transfer metabolites: 2, 1
- Biomass and maintenance functions: 2, 4
- Nitrate Reduction Pathway: 2, 1
- TCA cycle: 2, 5
- Gluconeogenesis: 2, 4
- Nucleotides and nucleic acids: 2, 2
- Aminosugars metabolism: 1, 1
- Alternate Carbon, Butanediol Metabolism: 1, 4
- Nucleotides: 1, 1
- Purine metabolism (De novo): 1, 1
- IMP Biosynthesis: 1, 1
- 1 2 Propanediol Catabolism: 1, 2
- Redox Metabolism: 1, 1
- Phenylalanine, tyrosine and tryptophan biosynthesis: 1, 2
- Other function: 1, 1
- Transport, ABC system: 1, 2
- Alternate Carbon and Nitrogen source, Amines and Polyamines Metabolism: 1, 0
- UTP/CTP de novo Synthesis: 1, 0
- One carbon pool by folate: 1, 2
- Glyoxylate Metabolism: 1, 2
- Glyoxylate and dicarboxylate metabolism: 1, 0
- Glutathione metabolism: 1, 1
- Respiratory chain: 1, 1
- Citrate cycle (TCA cycle): 1, 1
- Fatty acid elongation: 1, 5
- Channel-type facilitator: 1, 1
- Wood Ljungadhl Pathway: 1, 0
- Nicotinate and nicotinamide metabolism: 1, 1
- Other: 1, 0
- Membrane bioenergetics: 1, 1
- ORN transport: 1, 2
- Glycolysis: 1, 2
- Propanoate metabolism: 1, 0
- Pyridoxine Metabolism: 1, 0
- Secondary transporters: 1, 0
- Sulfur Cysteine and methionine metabolism: 1, 0
- Cofactor and Prosthetic Group Metabolism: 1, 2
- Aminosugar metabolism: 1, 1

Biomass reaction Biomass reaction: 0.000215957 10-Formyltetrahydrofolate + 0.497466 L-Alanine + 0.000215957 S-Adenosyl-L-methionine + 0.286451 L-Arginine + 0.233442 L-Asparagine + 0.233442 L-Aspartate + 52.4155 ATP + 0.00504062 Calcium + 0.00504062 Chloride + 0.000557809 Coenzyme A + 9.68419e-05 Co2+ + 0.129292 CTP + 0.000686609 Cu2+ + 0.0886878 L-Cysteine + 0.0253397 DATP + 0.0261638 DCTP + 0.0261638 DGTP + 0.0253397 DTTP + 0.000215957 Flavin adenine dinucleotide oxidized + 0.00650293 Fe2+ + 0.00756142 Fe3+ + 0.254849 L-Glutamine + 0.254849 L-Glutamate + 0.59329 Glycine + 0.208303 GTP + 47.0666 H2O + 0.0917461 L-Histidine + 0.281354 L-Isoleucine + 0.189029 Potassium + 0.436303 L-Leucine + 0.332324 L-Lysine + 0.148832 L-Methionine + 0.00840103 Magnesium + 0.000215957 5,10-Methylenetetrahydrofolate + 0.000669178 Mn2+ + 9.68419e-05 Menaquinol 8 + 0.00177318 Nicotinamide adenine dinucleotide + 0.000432883 Nicotinamide adenine dinucleotide phosphate + 0.179414 L-Phenylalanine + 0.214074 L-Proline + 0.000215957 Pyridoxal 5'-phosphate + 0.000215957 Riboflavin + 0.208977 L-Serine + 0.004201 Sulfate + 0.000215957 5,6,7,8-Tetrahydrofolate + 0.000215957 Thiamine diphosphate + 0.245675 L-Threonine + 0.0550478 L-Tryptophan + 0.133541 L-Tyrosine + 0.0968419 Undecaprenyl-diphospho-N-acetylmuramoyl-(N-acetylglucosamine)-L-ala-D-glu-meso-2,6-diaminopimeloyl-D-ala-D-ala + 0.139553 UTP + 0.409798 L-Valine + 0.000330231 Zinc => 52.2462 ADP + 52.2462 H+ + 52.242 Phosphate + 0.749462 Diphosphate